One subsystem of Path2Models BMID000000140472, a genome-scale metabolic model of Staphylococcus aureus (strain USA300 / TCH1516): 20 reactions and 20 genes.
The model assigns no subsystems; reactions are grouped by the KEGG pathway of their KEGG reaction, so a group may be only a fragment of its pathway. Arrows are two-way because the pipeline did not curate directions.

1. acetyl-CoA:acetoacetyl-CoA C-acetyltransferase (thioester-hydrolysing, carboxymethyl-forming), EC 2.3.3.10, 4.1.3.5
   H(+) + CoA + (3S)-3-hydroxy-3-methylglutaryl-CoA(5-) ⇌ acetoacetyl-CoA(4-) + H2O + acetyl-CoA(4-)  (intracellular)
   Genes: USA300HOU_2540

2. Acetyl-CoA:acetyl-CoA C-acetyltransferase, EC 2.3.1.16, 2.3.1.9
   CoA + acetoacetyl-CoA(4-) ⇌ 2 acetyl-CoA(4-)  (intracellular)
   Genes: USA300HOU_0375 or USA300HOU_0569

3. acetyl-CoA:propanoyl-CoA 2-C-acetyltransferase, EC 2.3.1.16, 2.3.1.9
   CoA + 2-methylacetoacetyl-CoA(4-) ⇌ acetyl-CoA(4-) + propionyl-CoA(4-)  (intracellular)
   Genes: USA300HOU_0240

4. R07599, EC 1.2.4.4
   2 H(+) + 3-methyl-2-oxobutanoate + Thiamine diphosphate ⇌ CO(2) + 2-Methyl-1-hydroxypropyl-TPP  (intracellular)
   Genes: USA300HOU_1518 or USA300HOU_1519

5. R07600, EC 1.2.4.4
   H(+) + [Dihydrolipoyllysine-residue (2-methylpropanoyl)transferase] S-(2-methylpropanoyl)dihydrolipoyllysine + Thiamine diphosphate ⇌ 2-Methyl-1-hydroxypropyl-TPP + Enzyme N6-(lipoyl)lysine  (intracellular)
   Genes: USA300HOU_1518 or USA300HOU_1519

6. enzyme N6-(dihydrolipoyl)lysine:NAD+ oxidoreductase, EC 1.8.1.4
   H(+) + NADH(2-) + Enzyme N6-(lipoyl)lysine ⇌ dihydrolipoylprotein + NAD(+)  (intracellular)
   Genes: USA300HOU_1039 or USA300HOU_1520 or USA300HOU_1221 or USA300HOU_1222 or USA300HOU_1347 or USA300HOU_1348 or USA300HOU_1517 or USA300HOU_1518 or USA300HOU_1519 or USA300HOU_1036 or USA300HOU_1037 or USA300HOU_1038

7. (S)-2-methylbutanoyl-CoA:enzyme N6-(dihydrolipoyl)lysine S-(2-methylbutanoyl)transferase, EC 2.3.1.168
   dihydrolipoylprotein + 2-methylbutanoyl-CoA ⇌ CoA + [Dihydrolipoyllysine-residue (2-methylpropanoyl)transferase] S-(2-methylbutanoyl)dihydrolipoyllysine  (intracellular)
   Genes: USA300HOU_1517 or USA300HOU_1039 or USA300HOU_1518 or USA300HOU_1519 or USA300HOU_1520

8. R07604, EC 1.2.4.4
   H(+) + [Dihydrolipoyllysine-residue (2-methylpropanoyl)transferase] S-(2-methylbutanoyl)dihydrolipoyllysine + Thiamine diphosphate ⇌ 2-Methyl-1-hydroxybutyl-TPP + Enzyme N6-(lipoyl)lysine  (intracellular)
   Genes: USA300HOU_1518 or USA300HOU_1519 or USA300HOU_1039 or USA300HOU_1517 or USA300HOU_1520

9. R07603, EC 1.2.4.4
   2 H(+) + (S)-3-methyl-2-oxovalerate + Thiamine diphosphate ⇌ CO(2) + 2-Methyl-1-hydroxybutyl-TPP  (intracellular)
   Genes: USA300HOU_1518 or USA300HOU_1519 or USA300HOU_1039 or USA300HOU_1517 or USA300HOU_1520

10. R07601, EC 1.2.4.4
   2 H(+) + 4-methyl-2-oxopentanoate + Thiamine diphosphate ⇌ CO(2) + 3-Methyl-1-hydroxybutyl-TPP  (intracellular)
   Genes: USA300HOU_1518 or USA300HOU_1519

11. R07602, EC 1.2.4.4
   H(+) + [Dihydrolipoyllysine-residue (2-methylpropanoyl)transferase] S-(3-methylbutanoyl)dihydrolipoyllysine + Thiamine diphosphate ⇌ 3-Methyl-1-hydroxybutyl-TPP + Enzyme N6-(lipoyl)lysine  (intracellular)
   Genes: USA300HOU_1518 or USA300HOU_1519

12. 2-methylpropanoyl-CoA:enzyme N6-(dihydrolipoyl)lysine S-(2-methylpropanoyl)transferase, EC 2.3.1.168
   dihydrolipoylprotein + isobutyryl-CoA ⇌ CoA + [Dihydrolipoyllysine-residue (2-methylpropanoyl)transferase] S-(2-methylpropanoyl)dihydrolipoyllysine  (intracellular)
   Genes: USA300HOU_1517

13. 3-methylbutanoyl-CoA:enzyme N6-(dihydrolipoyl)lysine S-(3-methylbutanoyl)transferase, EC 2.3.1.168
   dihydrolipoylprotein + isovaleryl-CoA ⇌ CoA + [Dihydrolipoyllysine-residue (2-methylpropanoyl)transferase] S-(3-methylbutanoyl)dihydrolipoyllysine  (intracellular)
   Genes: USA300HOU_1517

14. (S)-Methylmalonate semialdehyde:NAD+ oxidoreductase, EC 1.2.1.3
   H2O + NAD(+) + (S)-methylmalonate semialdehyde ⇌ 2 H(+) + NADH(2-) + methylmalonate(2-)  (intracellular)
   Genes: USA300HOU_0181 or USA300HOU_1923 or USA300HOU_2110

15. L-leucine:NAD+ oxidoreductase (deaminating), EC 1.4.1.9
   H(+) + NADH(2-) + NH4(+) + 4-methyl-2-oxopentanoate ⇌ L-leucine zwitterion + H2O + NAD(+)  (intracellular)
   Genes: USA300HOU_0547

16. L-Leucine:2-oxoglutarate aminotransferase, EC 2.6.1.42, 2.6.1.6, 2.6.1.67
   4-methyl-2-oxopentanoate + L-glutamate ⇌ L-leucine zwitterion + 2-oxoglutarate  (intracellular)
   Genes: USA300HOU_0547

17. L-Valine:2-oxoglutarate aminotransferase, EC 2.6.1.42, 2.6.1.6
   3-methyl-2-oxobutanoate + L-glutamate ⇌ L-valine zwitterion + 2-oxoglutarate  (intracellular)
   Genes: USA300HOU_0547

18. L-Isoleucine:2-oxoglutarate aminotransferase, EC 2.6.1.42, 2.6.1.67
   2-oxoglutarate + L-isoleucine zwitterion ⇌ (S)-3-methyl-2-oxovalerate + L-glutamate  (intracellular)
   Genes: USA300HOU_0547

19. L-Isoleucine:oxygen oxidoreductase (deaminating), EC 1.4.3.2
   H2O + L-isoleucine zwitterion + dioxygen ⇌ NH4(+) + hydrogen peroxide + (S)-3-methyl-2-oxovalerate  (intracellular)
   Genes: USA300HOU_0547

20. L-Valine:NAD+ oxidoreductase(deaminating), EC 1.4.1.23, 1.4.1.9
   H(+) + NADH(2-) + NH4(+) + 3-methyl-2-oxobutanoate ⇌ L-valine zwitterion + H2O + NAD(+)  (intracellular)
   Genes: USA300HOU_0547

Genes: USA300HOU_1039, USA300HOU_1520, USA300HOU_1221, USA300HOU_1222, USA300HOU_1347, USA300HOU_1348, USA300HOU_1517, USA300HOU_1518, USA300HOU_1519, USA300HOU_1036, USA300HOU_1037, USA300HOU_1038, USA300HOU_0375, USA300HOU_0569, USA300HOU_2540, USA300HOU_0547, USA300HOU_0240, USA300HOU_0181, USA300HOU_1923, USA300HOU_2110

Subsystem: Valine, leucine and isoleucine degradation